Model Exported from COBRA Toolbox (emilpaulitz/PCM): Alanine, aspartate and glutamate metabolism
Organism: Synechocystis sp. PCC 6803
14 reactions and 16 genes.

- L-Aspartate + ATP + L-Citrulline → AMP + N-(L-Arginino)succinate + H+ + Diphosphate in the cytosol. argininosuccinate synthase (EC 6.3.4.5), encoded by COBRAProtein40.
- N-(L-Arginino)succinate ⇌ L-Arginine + Fumarate in the cytosol. argininosuccinate lyase (EC 4.3.2.1), encoded by COBRAProtein39.
- L-Aspartate + ATP → 4-Phospho-L-aspartate + ADP in the cytosol. aspartate kinase, irreversible (EC 2.7.2.4), encoded by COBRAProtein70.
- 4-Phospho-L-aspartate + H+ + NADPH → L-Aspartate 4-semialdehyde + NADP+ + Orthophosphate in the cytosol. aspartate-semialdehyde dehydrogenase, irreversible (EC 1.2.1.11), encoded by COBRAProtein69.
- Glyoxylate + 2 H+ + NADH + Ammonia → Glycine + H2O + NAD+ in the cytosol. glycine oxidoreductase (NADH) (EC 1.4.1.1), encoded by COBRAProtein167.
- L-Aspartate + H+ → beta-Alanine + CO2 in the cytosol. aspartate 1-decarboxylase (EC 4.1.1.11), encoded by COBRAProtein276 or COBRAProtein277.
- 2 H+ + NADH + Ammonia + Pyruvate → L-Alanine + H2O + NAD+ in the cytosol. L-alanine dehydrogenase (EC 1.4.1.1), encoded by COBRAProtein167.
- L-Alanine + ATP + UDP-N-acetylmuramate → ADP + H+ + Orthophosphate + UDP-N-acetylmuramoyl-L-alanine in the cytosol. UDP-N-acetylmuramoyl-L-alanine synthetase (EC 6.3.2.8), encoded by COBRAProtein289.
- L-Alanine ⇌ D-Alanine in the cytosol. alanine racemase (EC 5.1.1.1), encoded by COBRAProtein293.
- 2 D-Alanine + ATP ⇌ ADP + D-Alanyl-D-alanine + H+ + Orthophosphate in the cytosol. D-alanine-D-alanine ligase (reversible) (EC 6.3.2.4), encoded by COBRAProtein294.
- L-Alanine + ATP + tRNA(Ala) → L-Alanyl-tRNA + AMP + Diphosphate in the cytosol. Alanyl-tRNA synthetase (EC 6.1.1.7), encoded by COBRAProtein714.
- L-Asparagine + ATP + tRNA(Asn) → AMP + L-Asparaginyl-tRNA(Asn) + Diphosphate in the cytosol. Asparaginyl-tRNA synthetase (EC 6.1.1.22), encoded by COBRAProtein720.
- L-Aspartyl-tRNA(Asn) + ATP + L-Glutamine + H2O → ADP + L-Asparaginyl-tRNA(Asn) + L-Glutamate + H+ + Orthophosphate in the cytosol. aspartyl-tRNA(Asn) amidotransferase (EC 6.3.5.7), encoded by COBRAProtein739 and COBRAProtein740 and COBRAProtein741.
- L-Aspartate + ATP + tRNA(Asp) → AMP + L-Aspartyl-tRNA(Asp) + Diphosphate in the cytosol. Aspartyl-tRNA synthetase (EC 6.1.1.12), encoded by COBRAProtein766.